One subsystem of Alcanivorax-pacificus (paromita98/RECONSTRUCTION-OF-GENOME-SCALE-METABOLIC-MODEL), a genome-scale metabolic model of Isoalcanivorax pacificus: 42 reactions and 3 genes.

1. Succinyl-CoA:acetyl-CoA C-acyltransferase, EC 2.3.1.16
   CoA + 3-Oxoadipyl-CoA => Acetyl-CoA + Succinyl-CoA  (cytosol)

2. (S)-3-Hydroxybutanoyl-CoA:NAD+ oxidoreductase, EC 1.1.1.35
   NAD + (S)-3-Hydroxybutyryl-CoA <=> H+ + NADH + Acetoacetyl-CoA  (cytosol)
   Genes: NZ_CP004387_1_2463094_2461097 or NZ_CP004387_1_2848754_2850901

3. 3-Hydroxypropionyl-CoA hydro-lyase, EC 4.2.1.17
   3-Hydroxypropanoyl-CoA <=> H2O + Acrylyl-CoA  (cytosol)
   Genes: NZ_CP004387_1_2463094_2461097 or NZ_CP004387_1_2848754_2850901

4. 3-Hydroxyisopentyl-CoA hydro-lyase, EC 4.2.1.17
   3-Hydroxyisovaleryl-CoA <=> H2O + H+ + Dimethylacryloyl-CoA  (cytosol)
   Genes: NZ_CP004387_1_2463094_2461097 or NZ_CP004387_1_2848754_2850901

5. (S)-3-Hydroxydodecanoyl-CoA hydro-lyase, EC 4.2.1.17
   (S)-3-Hydroxydodecanoyl-CoA <=> H2O + (2E)-Dodecenoyl-CoA  (cytosol)
   Genes: NZ_CP004387_1_2463094_2461097 or NZ_CP004387_1_2848754_2850901

6. (2S,3S)-3-Hydroxy-2-methylbutanoyl-CoA hydro-liase, EC 4.2.1.17
   2-methyl-3-hydroxy-butyryl-CoA <=> H2O + Tiglyl-CoA  (cytosol)
   Genes: NZ_CP004387_1_2463094_2461097 or NZ_CP004387_1_2848754_2850901

7. Enoyl-CoA-hydratase-1, EC 4.2.1.17
   H2O + H+ + Tiglyl-CoA <=> 3-Hydroxy-2-methyl-butyryl-CoA  (cytosol)
   Genes: NZ_CP004387_1_2463094_2461097 or NZ_CP004387_1_2848754_2850901

8. (S)-3-Hydroxyisobutyryl-CoA hydro-lyase, EC 4.2.1.17
   H2O + Methacrylyl-CoA <=> (S)-3-Hydroxyisobutyryl-CoA  (cytosol)
   Genes: NZ_CP004387_1_2463094_2461097 or NZ_CP004387_1_2848754_2850901

9. (S)-3-Hydroxyhexadecanoyl-CoA:NAD+ oxidoreductase, EC 1.1.1.35
   NAD + (S)-3-Hydroxyhexadecanoyl-CoA <=> H+ + NADH + 3-Oxopalmitoyl-CoA  (cytosol)
   Genes: NZ_CP004387_1_2463094_2461097 or NZ_CP004387_1_2848754_2850901

10. (S)-3-Hydroxyhexadecanoyl-CoA hydro-lyase, EC 4.2.1.17
   (S)-3-Hydroxyhexadecanoyl-CoA <=> H2O + (2E)-Hexadecenoyl-CoA  (cytosol)
   Genes: NZ_CP004387_1_2463094_2461097 or NZ_CP004387_1_2848754_2850901

11. (S)-3-Hydroxydodecanoyl-CoA:NAD+ oxidoreductase, EC 1.1.1.35
   NAD + (S)-3-Hydroxydodecanoyl-CoA <=> H+ + NADH + 3-Oxododecanoyl-CoA  (cytosol)
   Genes: NZ_CP004387_1_2463094_2461097 or NZ_CP004387_1_2848754_2850901

12. (S)-Hydroxydecanoyl-CoA:NAD+ oxidoreductase, EC 1.1.1.35
   NAD + (S)-Hydroxydecanoyl-CoA <=> H+ + NADH + 3-Oxodecanoyl-CoA  (cytosol)
   Genes: NZ_CP004387_1_2463094_2461097 or NZ_CP004387_1_2848754_2850901

13. (S)-Hydroxydecanoyl-CoA hydro-lyase, EC 4.2.1.17
   (S)-Hydroxydecanoyl-CoA <=> H2O + (2E)-Decenoyl-CoA  (cytosol)
   Genes: NZ_CP004387_1_2463094_2461097 or NZ_CP004387_1_2848754_2850901

14. (S)-Hydroxyoctanoyl-CoA:NAD+ oxidoreductase, EC 1.1.1.35
   NAD + (S)-Hydroxyoctanoyl-CoA <=> H+ + NADH + 3-Oxooctanoyl-CoA  (cytosol)
   Genes: NZ_CP004387_1_2463094_2461097 or NZ_CP004387_1_2848754_2850901

15. (S)-Hydroxyoctanoyl-CoA hydro-lyase, EC 4.2.1.17
   (S)-Hydroxyoctanoyl-CoA <=> H2O + (2E)-Octenoyl-CoA  (cytosol)
   Genes: NZ_CP004387_1_2463094_2461097 or NZ_CP004387_1_2848754_2850901

16. (S)-Hydroxyhexanoyl-CoA:NAD+ oxidoreductase, EC 1.1.1.35
   NAD + (S)-Hydroxyhexanoyl-CoA <=> H+ + NADH + 3-Oxohexanoyl-CoA  (cytosol)
   Genes: NZ_CP004387_1_2463094_2461097 or NZ_CP004387_1_2848754_2850901

17. (S)-Hydroxyhexanoyl-CoA hydro-lyase, EC 4.2.1.17
   (S)-Hydroxyhexanoyl-CoA <=> H2O + (2E)-Hexenoyl-CoA  (cytosol)
   Genes: NZ_CP004387_1_2463094_2461097 or NZ_CP004387_1_2848754_2850901

18. 3alpha,7alpha,24-trihydroxy-5beta-cholestanoyl-CoA:NAD+ oxidoreductase, EC 1.1.1.35
   NAD + 3alpha,7alpha,24-Trihydroxy-5beta-cholestanoyl-CoA <=> H+ + NADH + 3alpha,7alpha-Dihydroxy-5beta-24-oxocholestanoyl-CoA  (cytosol)
   Genes: NZ_CP004387_1_2463094_2461097 or NZ_CP004387_1_2848754_2850901

19. 3alpha,7alpha,12alpha,24-tetrahydroxy-5beta-cholestanoyl-CoA:NAD+ oxidoreductase, EC 1.1.1.35
   NAD + 3alpha,7alpha,12alpha,24-Tetrahydroxy-5beta-cholestanoyl-CoA <=> H+ + NADH + 3alpha,7alpha,12alpha-Trihydroxy-5beta-24-oxocholestanoyl-CoA  (cytosol)
   Genes: NZ_CP004387_1_2463094_2461097 or NZ_CP004387_1_2848754_2850901

20. 3alpha,7alpha,12alpha,24-tetrahydroxy-5beta-cholestanoyl-CoA:NAD+ oxidoreductase, EC 1.1.1.35
   NAD + (24R,25R)-3alpha,7alpha,12alpha,24-Tetrahydroxy-5beta-cholestan-26- oyl-CoA <=> H+ + NADH + 3alpha,7alpha,12alpha-Trihydroxy-5beta-24-oxocholestanoyl-CoA  (cytosol)
   Genes: NZ_CP004387_1_2463094_2461097 or NZ_CP004387_1_2848754_2850901

21. (3S)-3-Hydroxyacyl-CoA:NAD+ oxidoreductase, EC 1.1.1.35
   NAD + (Hydroxymethylphenyl)succinyl-CoA <=> H+ + NADH + Benzoylsuccinyl-CoA  (cytosol)
   Genes: NZ_CP004387_1_2463094_2461097 or NZ_CP004387_1_2848754_2850901

22. cis-2-Methyl-5-isopropylhexa-2,5-dienoyl-CoA hydro-lyase, EC 4.2.1.17
   H2O + cis-2-Methyl-5-isopropylhexa-2,5-dienoyl-CoA <=> 3-Hydroxy-2,6-dimethyl-5-methylene-heptanoyl-CoA  (cytosol)
   Genes: NZ_CP004387_1_2463094_2461097 or NZ_CP004387_1_2848754_2850901

23. trans-2-Methyl-5-isopropylhexa-2,5-dienoyl-CoA hydro-lyase, EC 4.2.1.17
   H2O + trans-2-Methyl-5-isopropylhexa-2,5-dienoyl-CoA <=> 3-Hydroxy-2,6-dimethyl-5-methylene-heptanoyl-CoA  (cytosol)
   Genes: NZ_CP004387_1_2463094_2461097 or NZ_CP004387_1_2848754_2850901

24. (S)-3-hydroxyacyl-CoA:NAD+ oxidoreductase, EC 1.1.1.35
   H+ + NADH + 3-Oxoadipyl-CoA => NAD + (3S)-3-Hydroxyadipyl-CoA  (cytosol)
   Genes: NZ_CP004387_1_2463094_2461097 or NZ_CP004387_1_2848754_2850901

25. (3S)-3-hydroxyacyl-CoA hydro-lyase, EC 4.2.1.17
   H2O + 5-Carboxy-2-pentenoyl-CoA <=> H+ + (3S)-3-Hydroxyadipyl-CoA  (cytosol)
   Genes: NZ_CP004387_1_2463094_2461097 or NZ_CP004387_1_2848754_2850901

26. (3S)-3-Hydroxyacyl-CoA:NAD+ oxidoreductase, EC 1.1.1.35
   NAD + (S)-3-Hydroxyacyl-CoA <=> H+ + NADH + 3-Oxoacyl-CoA  (cytosol)
   Genes: NZ_CP004387_1_2463094_2461097 or NZ_CP004387_1_2848754_2850901

27. (3S)-3-Hydroxyacyl-CoA hydro-lyase, EC 4.2.1.17
   (S)-3-Hydroxyacyl-CoA <=> H2O + trans-2-Enoyl-CoA  (cytosol)
   Genes: NZ_CP004387_1_2463094_2461097 or NZ_CP004387_1_2848754_2850901

28. (3R)-3-Hydroxyacyl-CoA hydro-lyase, EC 4.2.1.17
   (R)-3-Hydroxyacyl-CoA <=> H2O + cis-2,3-Dehydroacyl-CoA  (cytosol)
   Genes: NZ_CP004387_1_2463094_2461097 or NZ_CP004387_1_2848754_2850901

29. (S)-3-Hydroxytetradecanoyl-CoA:NAD+ oxidoreductase, EC 1.1.1.35
   H+ + NADH + 3-Oxotetradecanoyl-CoA => NAD + (S)-3-Hydroxytetradecanoyl-CoA  (cytosol)
   Genes: NZ_CP004387_1_2463094_2461097 or NZ_CP004387_1_2848754_2850901

30. (S)-3-Hydroxytetradecanoyl-CoA hydro-lyase, EC 4.2.1.17
   (S)-3-Hydroxytetradecanoyl-CoA <=> H2O + (2E)-Tetradecenoyl-CoA  (cytosol)
   Genes: NZ_CP004387_1_2463094_2461097 or NZ_CP004387_1_2848754_2850901

31. rxn07679, EC 4.2.1.17
   3-Hydroxy-OPC8-CoA <=> H2O + trans-2-Enoyl-OPC8-CoA  (cytosol)
   Genes: NZ_CP004387_1_2463094_2461097 or NZ_CP004387_1_2848754_2850901

32. rxn07680, EC 1.1.1.35
   NAD + 3-Hydroxy-OPC8-CoA <=> H+ + NADH + 3-Oxo-OPC8-CoA  (cytosol)
   Genes: NZ_CP004387_1_2463094_2461097 or NZ_CP004387_1_2848754_2850901

33. rxn07683, EC 4.2.1.17
   3-Hydroxy-OPC6-CoA <=> H2O + trans-2-Enoyl-OPC6-CoA  (cytosol)
   Genes: NZ_CP004387_1_2463094_2461097 or NZ_CP004387_1_2848754_2850901

34. rxn07684, EC 1.1.1.35
   NAD + 3-Hydroxy-OPC6-CoA <=> H+ + NADH + 3-Oxo-OPC6-CoA  (cytosol)
   Genes: NZ_CP004387_1_2463094_2461097 or NZ_CP004387_1_2848754_2850901

35. rxn07687, EC 4.2.1.17
   3-Hydroxy-OPC4-CoA <=> H2O + trans-2-Enoyl-OPC4-CoA  (cytosol)
   Genes: NZ_CP004387_1_2463094_2461097 or NZ_CP004387_1_2848754_2850901

36. rxn07688, EC 1.1.1.35
   NAD + 3-Hydroxy-OPC4-CoA <=> H+ + NADH + 3-Oxo-OPC4-CoA  (cytosol)
   Genes: NZ_CP004387_1_2463094_2461097 or NZ_CP004387_1_2848754_2850901

37. 3-hydroxy-5-methylhex-4-enoyl-CoA hydro-lyase, EC 4.2.1.17
   H2O + (2E)-5-Methylhexa-2,4-dienoyl-CoA <=> 3-Hydroxy-5-methylhex-4-enoyl-CoA  (cytosol)
   Genes: NZ_CP004387_1_2463094_2461097 or NZ_CP004387_1_2848754_2850901

38. 3-hydroxy-5-methylhex-4-enoyl-CoA:NAD+ oxidoreductase, EC 1.1.1.35
   NAD + 3-Hydroxy-5-methylhex-4-enoyl-CoA <=> H+ + NADH + 5-Methyl-3-oxo-4-hexenoyl-CoA  (cytosol)
   Genes: NZ_CP004387_1_2463094_2461097 or NZ_CP004387_1_2848754_2850901

39. 3-hydroxyacyl-CoA dehydratase (3-hydroxyoctadecanoyl-CoA), EC 4.2.1.17
   (S)-3-Hydroxyoctadecanoyl-CoA <=> H2O + (2E)-Octadecenoyl-CoA  (cytosol)
   Genes: NZ_CP004387_1_2463094_2461097 or NZ_CP004387_1_2848754_2850901

40. 3-hydroxyacyl-CoA dehydrogenase (3-oxooctadecanoyl-CoA), EC 1.1.1.35
   NAD + (S)-3-Hydroxyoctadecanoyl-CoA => H+ + NADH + 3-Oxostearoyl-CoA  (cytosol)
   Genes: NZ_CP004387_1_2463094_2461097 or NZ_CP004387_1_2848754_2850901

41. Enoyl-CoA hydratase, EC 4.2.1.17
   H2O + H+ + Methacrylyl-CoA <=> 3-Hydroxyisobutyryl-CoA  (cytosol)
   Genes: NZ_CP004387_1_2463094_2461097 or NZ_CP004387_1_2848754_2850901

42. 3-Hydroxy-2-methylpropanoate:NAD+ oxidoreductase, EC 1.1.1.35
   NAD + (2R)-3-hydroxy-2-methylpropanoate <=> H+ + NADH + (2S)-2-methyl-3-oxopropanoate  (cytosol)
   Genes: NZ_CP004387_1_2463094_2461097 or NZ_CP004387_1_2848754_2850901 or NZ_CP004387_1_2837937_2837059

Subsystem: phenylacetate degradation I (aerobic)